AGORA2 Acinetobacter calcoaceticus PHEA 2: Biotin metabolism
Organism: Acinetobacter calcoaceticus PHEA 2
16 reactions and 9 genes.

1. 8-amino-7-oxononanoate synthase (AOXSr), EC 2.3.1.47
   L-alanine + H+ + Pimeloyl-CoA <-> 8-Amino-7-oxononanoate + CO2 + CoA  (cytosol)
   MetaNetX MNXR733

2. adenosylmethionine-8-amino-7-oxononanoate transaminase (AMAOTr), EC 2.6.1.62
   8-Amino-7-oxononanoate + S-Adenosyl-L-methionine <-> S-Adenosyl-4-methylthio-2-oxobutanoate + 7,8-Diaminononanoate  (cytosol)
   Genes: 871585.3.75.peg
   MetaNetX MNXR700

3. dethiobiotin synthase (DBTS), EC 6.3.3.3
   ATP + CO2 + 7,8-Diaminononanoate -> ADP + Dethiobiotin + 3 H+ + phosphate  (cytosol)
   Genes: 871585.3.78.peg
   MetaNetX MNXR1455

4. Biotin synthase (BTS4), EC 2.8.1.6
   S-Adenosyl-L-methionine + Dethiobiotin + Sulfur -> Biotin + 5-Deoxyadenosine + H+ + L-methionine  (cytosol)
   Genes: 871585.3.895.peg
   MetaNetX MNXR81823

5. 8-amino-7-oxononanoate synthase (pimeloyl-ACP) (AOXSr2), EC 2.3.1.47
   L-alanine + H+ + Pimeloyl-ACP <-> 8-Amino-7-oxononanoate + acyl carrier protein + CO2  (cytosol)
   Genes: 871585.3.peg.76

6. biotin-carboxyl-carrier-protein:carbon-dioxide ligase (ADP-forming) (BTNCLi)
   Holocarboxylase (biotin covalent bound to Lys residue of apoC) + ATP + Bicarbonate -> ADP + Carboxybiotin-carboxyl-carrier protein + H+ + phosphate  (cytosol)
   Genes: unknown gene and (g.3519.peg.80 or g.3519.peg.3147) and unknown gene and (g.3519.peg.960 or g.3519.peg.3147)

7. Malonyl-CoA methyltransferase BioC (MALCOAMT), EC 2.1.1.197
   S-Adenosyl-L-methionine + Malonyl-CoA -> S-Adenosyl-L-homocysteine + Malonyl-CoA methyl ester  (cytosol)

8. Malonyl-CoA condensation catalyzed by FabH (MALCOACD)
   H+ + Malonyl-[acyl-carrier protein] + Malonyl-CoA methyl ester -> 3-ketoglutaryl-ACP methyl ester + CO2 + CoA  (cytosol)

9. 3-ketoacyl-ACP-reductase (FabG) (3OAACPR1)
   3-ketoglutaryl-ACP methyl ester + H+ + NADPH -> 3-hydroxyglutaryl-ACP methyl ester + NADP+  (cytosol)

10. 3-hydroxyacyl-ACP-dehydratase (FabZ) (3HACPR1)
   3-hydroxyglutaryl-ACP methyl ester -> Enoylglutaryl-ACP methyl ester + H2O  (cytosol)

11. Enoyl-ACP-reductase (FabI) (EACPR1)
   Enoylglutaryl-ACP methyl ester + H+ + NADPH -> Glutaryl-ACP methyl ester + NADP+  (cytosol)

12. Glutaryl-ACP condensation catalyzed by FabB or FabF (GACPCD)
   Glutaryl-ACP methyl ester + H+ + Malonyl-[acyl-carrier protein] -> 3-ketopimeloyl-ACP methyl ester + acyl carrier protein + CO2  (cytosol)

13. 3-ketoacyl-ACP-reductase (FabG) (3OAACPR2)
   3-ketopimeloyl-ACP methyl ester + H+ + NADPH -> 3-hydroxypimeloyl-ACP methyl ester + NADP+  (cytosol)

14. 3-hydroxyacyl-ACP-dehydratase (FabZ) (3HACPR2)
   3-hydroxypimeloyl-ACP methyl ester -> Enoylpimeloyl-ACP methyl ester + H2O  (cytosol)

15. Enoyl-ACP-reductase (FabI) (EACPR2)
   Enoylpimeloyl-ACP methyl ester + H+ + NADPH -> NADP+ + Pimeloyl-ACP methyl ester  (cytosol)

16. Cleavage of ester from pimeloyl-ACP methyl ester (BioH) (PMACPME), EC 3.1.1.85
   H2O + Pimeloyl-ACP methyl ester -> H+ + methanol + Pimeloyl-ACP  (cytosol)
   Genes: 871585.3.3043_4.peg or 871585.3.74_4.peg

Genes: 871585.3.75.peg, 871585.3.peg.76, g.3519.peg.80, g.3519.peg.3147, g.3519.peg.960, 871585.3.895.peg, 871585.3.78.peg, 871585.3.3043_4.peg, 871585.3.74_4.peg